Cardiolipin Biosynthesis CL(18:0/18:1(9Z)/20:4(5Z,8Z,11Z,14Z)/18:0) (SMP0028186, PW029063)

Organism: Homo sapiens
Category: Metabolite Pathway / Metabolic

Description
Cardiolipin (CL) is an important component of the inner mitochondrial membrane where it constitutes about 20% of the total lipid composition. It is essential for the optimal function of numerous enzymes that are involved in mitochondrial energy metabolism. (Wikipedia) Cardiolipin biosynthesis occurs mainly in the mitochondria, but there also exists an alternative synthesis route for CDP-diacylglycerol that takes place in the endoplasmic reticulum. This second route may supplement this pathway. All membrane-localized enzymes are coloured dark green in the image. First, dihydroxyacetone phosphate (or glycerone phosphate) from glycolysis is used by the cytosolic enzyme glycerol-3-phosphate dehydrogenase [NAD(+)] to synthesize sn-glycerol 3-phosphate. Second, the mitochondrial outer membrane enzyme glycerol-3-phosphate acyltransferase esterifies an acyl-group to the sn-1 position of sn-glycerol 3-phosphate to form 1-acyl-sn-glycerol 3-phosphate (lysophosphatidic acid or LPA). Third, the enzyme 1-acyl-sn-glycerol-3-phosphate acyltransferase converts LPA into phosphatidic acid (PA or 1,2-diacyl-sn-glycerol 3-phosphate) by esterifying an acyl-group to the sn-2 position of the glycerol backbone. PA is then transferred to the inner mitochondrial membrane to continue cardiolipin synthesis. Fourth, magnesium-dependent phosphatidate cytidylyltransferase catalyzes the conversion of PA into CDP-diacylglycerol. Fifth, CDP-diacylglycerol--glycerol-3-phosphate 3-phosphatidyltransferase synthesizes phosphatidylglycerophosphate (PGP). Sixth, phosphatidylglycerophosphatase and protein-tyrosine phosphatase dephosphorylates PGP to form phosphatidylglycerol (PG). Last, cardiolipin synthase catalyzes the synthesis of cardiolipin by transferring a phosphatidyl group from a second CDP-diacylglycerol to PG. It requires a divalent metal cation cofactor.

Reactions and transport
1. NADH + Dihydroxyacetone phosphate + Hydrogen Ion => NAD + Glycerol 3-phosphate; catalysed by Glycerol-3-phosphate dehydrogenase [NAD(+)], cytoplasmic (GPD1)
2. Stearoyl-CoA + Glycerol 3-phosphate => Coenzyme A + LPA(18:0/0:0); catalysed by Glycerol-3-phosphate acyltransferase 1, mitochondrial (GPAM)
3. LPA(18:0/0:0) + Oleoyl-CoA => Coenzyme A + PA(18:0/18:1(9Z)); catalysed by 1-acyl-sn-glycerol-3-phosphate acyltransferase epsilon (AGPAT5)
4. Cytidine triphosphate + PA(18:0/18:1(9Z)) => CDP-DG(18:0/18:1(9Z)) + Pyrophosphate; catalysed by Phosphatidate cytidylyltransferase 2 (CDS2); EC 2.7.7.41
5. CDP-DG(18:0/18:1(9Z)) + Glycerol 3-phosphate => Cytidine monophosphate + PGP(18:0/18:1(9Z)); catalysed by CDP-diacylglycerol--glycerol-3-phosphate 3-phosphatidyltransferase, mitochondrial (PGS1); EC 2.7.8.5
6. Water + PGP(18:0/18:1(9Z)) => PG(18:0/18:1(9Z)) + Phosphate; catalysed by Phosphatidylglycerophosphatase and protein-tyrosine phosphatase 1 (PTPMT1)
7. PG(18:0/18:1(9Z)) + CDP-DG(20:4(5Z,8Z,11Z,14Z)/18:0) => Cytidine monophosphate + CL(18:0/18:1(9Z)/20:4(5Z,8Z,11Z,14Z)/18:0); catalysed by Cardiolipin synthase (CRLS1)

Linked pathways
Glycolysis via Dihydroxyacetone phosphate

Proteins
Phosphatidate cytidylyltransferase 2 (CDS2, O95674); Cardiolipin synthase (CRLS1, Q9UJA2); CDP-diacylglycerol--glycerol-3-phosphate 3-phosphatidyltransferase, mitochondrial (PGS1, Q32NB8); Glycerol-3-phosphate acyltransferase 1, mitochondrial (GPAM, Q9HCL2); Glycerol-3-phosphate dehydrogenase [NAD(+)], cytoplasmic (GPD1, P21695); Phosphatidylglycerophosphatase and protein-tyrosine phosphatase 1 (PTPMT1, Q8WUK0); 1-acyl-sn-glycerol-3-phosphate acyltransferase epsilon (AGPAT5, Q9NUQ2)

Metabolites
CDP-DG(18:0/18:1(9Z)); CDP-DG(20:4(5Z,8Z,11Z,14Z)/18:0); CL(18:0/18:1(9Z)/20:4(5Z,8Z,11Z,14Z)/18:0); Coenzyme A; Cytidine monophosphate; Cytidine triphosphate; Dihydroxyacetone phosphate; Glycerol 3-phosphate; Hydrogen Ion; LPA(18:0/0:0); NAD; NADH; Oleoyl-CoA; PA(18:0/18:1(9Z)); PG(18:0/18:1(9Z)); PGP(18:0/18:1(9Z)); Phosphate; Pyrophosphate; Stearoyl-CoA; Water

References
PMID 16678169, PMID 21173190, PMID 22409430, PMID 18238778, PMID 16460752, PMID 24549054, PMID 7772607, PMID 14702039, PMID 17974005